Tyrosine, Tryptophan, and Phenylalanine Metabolism in Bacteroides cellulosilyticus WH2
Subsystem of EMBL GEMs Bacteroides cellulosilyticus WH2, a genome-scale metabolic model of Bacteroides cellulosilyticus WH2. It holds 24 reactions and 27 genes.
The model file names no subsystems; reactions are grouped by the subsystem or pathway that their identifiers have in BiGG, VMH, KEGG or MetaCyc, so a group may be only a fragment of its pathway.

1. 3-deoxy-D-arabino-heptulosonate 7-phosphate synthetase (DDPA), EC 2.5.1.54
   D-Erythrose 4-phosphate + H2O + Phosphoenolpyruvate → 2-Dehydro-3-deoxy-D-arabino-heptonate 7-phosphate + Phosphate  (cytosol)
   Genes: WP_029427824.1 or WP_029428369.1

2. 3-dehydroquinate synthase (DHQS), EC 4.2.3.4
   2-Dehydro-3-deoxy-D-arabino-heptonate 7-phosphate → 3-Dehydroquinate + Phosphate  (cytosol)
   Genes: INE78_RS06115 or WP_029427273.1

3. 3-dehydroquinate dehydratase, irreversible (DHQTi), EC 4.2.1.10
   3-Dehydroquinate → 3-Dehydroshikimate + H2O  (cytosol)
   Genes: WP_026367104.1

4. Shikimate dehydrogenase (SHK3Dr), EC 1.1.1.282
   3-Dehydroshikimate + H+ + Nicotinamide adenine dinucleotide phosphate - reduced ⇌ Nicotinamide adenine dinucleotide phosphate + Shikimate  (cytosol)
   Genes: INE78_RS25480

5. Shikimate kinase (SHKK), EC 2.7.1.71
   ATP + Shikimate → ADP + H+ + Shikimate 5-phosphate  (cytosol)
   Genes: INE78_RS06115

6. 3-phosphoshikimate 1-carboxyvinyltransferase (PSCVT), EC 2.5.1.19
   Phosphoenolpyruvate + Shikimate 5-phosphate ⇌ 5-O-(1-Carboxyvinyl)-3-phosphoshikimate + Phosphate  (cytosol)
   Genes: WP_029427286.1

7. Chorismate synthase (CHORS), EC 4.2.3.5
   5-O-(1-Carboxyvinyl)-3-phosphoshikimate → Chorismate + Phosphate  (cytosol)
   Genes: aroC

8. Anthranilate synthase (ANS), EC 4.1.3.27
   Chorismate + L-Glutamine → Anthranilate + L-Glutamate + H+ + Pyruvate  (cytosol)
   Genes: WP_029427911.1 or WP_029428117.1 or INE78_RS19135 or WP_029428200.1 or (INE78_RS19135 and WP_029428199.1)

9. Anthranilate phosphoribosyltransferase (ANPRT), EC 2.4.2.18
   Anthranilate + 5-Phospho-alpha-D-ribose 1-diphosphate → Diphosphate + N-(5-Phospho-D-ribosyl)anthranilate  (cytosol)
   Genes: INE78_RS19135 or WP_029428200.1

10. Phosphoribosylanthranilate isomerase (irreversible) (PRAIi), EC 5.3.1.24
   N-(5-Phospho-D-ribosyl)anthranilate → 1-(2-Carboxyphenylamino)-1-deoxy-D-ribulose 5-phosphate  (cytosol)
   Genes: INE78_RS19155

11. Indole-3-glycerol-phosphate synthase (IGPS), EC 4.1.1.48
   1-(2-Carboxyphenylamino)-1-deoxy-D-ribulose 5-phosphate + H+ → C'-(3-Indolyl)-glycerol 3-phosphate + CO2 + H2O  (cytosol)
   Genes: WP_029428201.1

12. Tryptophan synthase (indoleglycerol phosphate) (TRPS1), EC 4.2.1.20
   C'-(3-Indolyl)-glycerol 3-phosphate + L-Serine → Glyceraldehyde 3-phosphate + H2O + L-Tryptophan  (cytosol)
   Genes: trpA or (trpA and INE78_RS22410) or (trpA and WP_029428197.1)

13. Tryptophanase (L-tryptophan) (TRPAS2), EC 4.1.99.1
   H2O + L-Tryptophan ⇌ Indole + Ammonium + Pyruvate  (cytosol)
   Genes: WP_029428457.1

14. Tryptophan synthase (indole) (TRPS2), EC 4.2.1.20
   Indole + L-Serine → H2O + L-Tryptophan  (cytosol)
   Genes: INE78_RS22410 or WP_029428197.1

15. Tryptophan synthase (indoleglycerol phosphate) (TRPS3), EC 4.2.1.20
   C'-(3-Indolyl)-glycerol 3-phosphate → Glyceraldehyde 3-phosphate + Indole  (cytosol)
   Genes: trpA

16. Phenylalanine transaminase (PHETA1), EC 2.6.1.9
   2-Oxoglutarate + L-Phenylalanine ⇌ L-Glutamate + Phenylpyruvate  (cytosol)
   Genes: WP_029427825.1 or WP_029428194.1

17. Tyrosine transaminase (TYRTA), EC 2.6.1.1, 2.6.1.5, 2.6.1.57
   2-Oxoglutarate + L-Tyrosine ⇌ 3-(4-Hydroxyphenyl)pyruvate + L-Glutamate  (cytosol)
   Genes: WP_029427825.1 or WP_029428194.1

18. Indolepyruvate ferredoxin oxidoreductase (hydroxyphenylpyvurate) (IOR3b)
   3-(4-Hydroxyphenyl)pyruvate + Coenzyme A + Ferredoxin (oxidized form 4:2) ⇌ CO2 + H+ + 4 Hydroxyphenylacetyl CoA C29H42N7O18P3S + Ferredoxin (reduced form 4:2)  (cytosol)
   Genes: INE78_RS13830 and INE78_RS13825 and INE78_RS13835 and INE78_RS13840

19. Indolepyruvate ferredoxin oxidoreductase (phenylpyvurate) (IOR2b)
   Coenzyme A + Phenylpyruvate + Ferredoxin (oxidized form 4:2) ⇌ CO2 + H+ + Phenylacetyl-CoA + Ferredoxin (reduced form 4:2)  (cytosol)
   Genes: INE78_RS13830 and INE78_RS13825 and INE78_RS13835 and INE78_RS13840

20. Indolepyruvate ferredoxin oxidoreductase (IORb)
   Coenzyme A + Indolepyruvate + Ferredoxin (oxidized form 4:2) ⇌ CO2 + H+ + Ferredoxin (reduced form 4:2) + S-2-(indol-3-yl)acetyl-CoA  (cytosol)
   Genes: INE78_RS13830 and INE78_RS13825 and INE78_RS13835 and INE78_RS13840

21. Chorismate mutase (CHORM), EC 5.4.99.5
   Chorismate → Prephenate  (cytosol)
   Genes: WP_007210092.1 or INE78_RS09230 or WP_029427824.1

22. Prephenate dehydrogenase (PPND), EC 1.3.1.12
   Nicotinamide adenine dinucleotide + Prephenate → 3-(4-Hydroxyphenyl)pyruvate + CO2 + Nicotinamide adenine dinucleotide - reduced  (cytosol)
   Genes: INE78_RS09230

23. Prephenate dehydratase (PPNDH), EC 4.2.1.91
   H+ + Prephenate → CO2 + H2O + Phenylpyruvate  (cytosol)
   Genes: WP_007210092.1

24. Indole 3 pyruvate decarboxylase (INDPYRD), EC 4.1.1.74
   H+ + Indolepyruvate ⇌ CO2 + Indole 3 acetaldehyde  (cytosol)

Genes: INE78_RS19135, WP_029428200.1, WP_029427911.1, WP_029428117.1, WP_029428199.1, WP_007210092.1, INE78_RS09230, WP_029427824.1, aroC, WP_029428369.1, INE78_RS06115, WP_029427273.1, WP_026367104.1, WP_029428201.1, INE78_RS13830, INE78_RS13825, INE78_RS13835, INE78_RS13840, WP_029427825.1, WP_029428194.1, INE78_RS19155, WP_029427286.1, INE78_RS25480, WP_029428457.1, trpA, INE78_RS22410, WP_029428197.1